One subsystem of Lactobacillus reuteri strain 480_44 (Tjmoutinho/Lactobacillus), a genome-scale metabolic model of Limosilactobacillus reuteri: 4 reactions and 2 genes.
The model file names no subsystems; reactions are grouped by the subsystem or pathway that their identifiers have in BiGG, VMH, KEGG or MetaCyc, so a group may be only a fragment of its pathway.

- H2O + NAD + Geranial ⇌ NADH + 2 H+ + Geranic acid in the cytosol. rxn07875 (EC 1.2.1.-, 1.2.1.86), encoded by 1598_._259_._peg_._796.
- H2O + NAD + (R)-(+)-Citronellal ⇌ NADH + 2 H+ + Citronellate in the cytosol. rxn07876 (EC 1.2.1.-), encoded by 1598_._259_._peg_._796.
- H2O + NAD + (S)-(-)-Citronellal ⇌ NADH + 2 H+ + Citronellate in the cytosol. rxn07885 (EC 1.2.1.-), encoded by 1598_._259_._peg_._796.
- NAD + 3-Hydroxy-5-methylhex-4-enoyl-CoA ⇌ NADH + H+ + 5-Methyl-3-oxo-4-hexenoyl-CoA in the cytosol. 3-hydroxy-5-methylhex-4-enoyl-CoA:NAD+ oxidoreductase (EC 1.1.1.35), encoded by 1598_._259_._peg_._1183.

Subsystem: Geraniol degradation